One subsystem of AGORA2 Pseudomonas putida B001, a genome-scale metabolic model of Pseudomonas putida B001, version 2.01: 5 reactions and 4 genes.
Reactions are grouped by the subsystem they have in other AGORA2 strains.

1. L-Arabinonate hydro-lyase, EC 4.2.1.25
   L-Arabinonate <-> 2-Dehydro-3-deoxy-L-pentonate + H2O  (cytoplasm)
   Genes: PPB1_RS12255

2. galactarate dehydratase, EC 4.2.1.42
   D-Galactarate -> 5-Dehydro-4-deoxy-D-glucarate + H2O  (cytoplasm)
   Genes: PPB1_RS16160

3. 5-Dehydro-4-deoxy-D-glucarate hydro-lyase (decarboxylating), irreversible
   5-Dehydro-4-deoxy-D-glucarate + H+ -> 2,5-Dioxopentanoate + CO2 + H2O  (cytoplasm)
   Genes: PPB1_RS16170

4. glucarate dehydratase, EC 4.2.1.40
   D-glucarate(2-) -> 5-Dehydro-4-deoxy-D-glucarate + H2O  (cytoplasm)
   Genes: PPB1_RS09660

5. D-glucarate hydro-lyase, EC 4.2.1.40
   D-glucarate(2-) -> 2-Dehydro-3-deoxy-D-glucarate + H2O  (cytoplasm)
   Genes: PPB1_RS09660

Genes: PPB1_RS12255, PPB1_RS16170, PPB1_RS16160, PPB1_RS09660

Subsystem: Ascorbate and aldarate metabolism